akk_GCF_026072915.1 (Zhangjyfree/fast-mic-manuscript): urea cycle
Organism: an organism or community that the file does not name
5 reactions and 6 genes.

reaction | equation | compartment | EC | gene rule | PMID
Carbon-dioxide:ammonia ligase (ADP-forming,carbamate-phosphorylating) | H2O + CO2 + NH3 + 2 ATP → Phosphate + 3 H+ + 2 ADP + Carbamoylphosphate | cytosol | 6.3.4.16 | NZ_AP025943_1_1310 or NZ_AP025943_1_702 | -
Carbamoyl-phosphate:L-ornithine carbamoyltransferase | Carbamoylphosphate + Ornithine → Phosphate + H+ + Citrulline | cytosol | 2.1.3.3 | NZ_AP025943_1_2517 | -
L-Citrulline:L-aspartate ligase (AMP-forming) | ATP + L-Aspartate + Citrulline → PPi + 2 H+ + AMP + L-Argininosuccinate | cytosol | 6.3.4.5 | NZ_AP025943_1_646 | -
2-(Nomega-L-arginino)succinate arginine-lyase (fumarate-forming) | L-Argininosuccinate ⇌ Fumarate + L-Arginine | cytosol | 4.3.2.1 | NZ_AP025943_1_970 | -
rxn07456 | NH3 + 2 ATP + H2CO3 → Phosphate + 2 H+ + 2 ADP + Carbamoylphosphate | cytosol | 6.3.5.5 | NZ_AP025943_1_1309 and (NZ_AP025943_1_1310 or NZ_AP025943_1_702) | -

Genes: NZ_AP025943_1_1310, NZ_AP025943_1_702, NZ_AP025943_1_970, NZ_AP025943_1_2517, NZ_AP025943_1_646, NZ_AP025943_1_1309